One subsystem of Path2Models BMID000000142139, a genome-scale metabolic model of Cronobacter sakazakii SP291: 14 reactions and 11 genes.
The model assigns no subsystems; reactions are grouped by the KEGG pathway of their KEGG reaction, so a group may be only a fragment of its pathway. Arrows are two-way because the pipeline did not curate directions.

1. UDP-N-acetylmuramoyl-L-alanyl-D-glutamyl-meso-2,6-diaminoheptanedioate:D-alanyl-D-alanine ligase(ADP-forming), EC 6.3.2.10, 6.3.2.15
   H(+) + UDP-N-acetylmuramoyl-L-alanyl-D-glutamyl-6-carboxy-L-lysyl-D-alanyl-D-alanine + ADP + phosphate ⇌ UDP-N-acetylmuramoyl-L-alanyl-D-gamma-glutamyl-meso-2,6-diaminoheptanedioate(4-) + ATP + D-alanyl-D-alanine  (intracellular)
   Genes: CSSP291_15055

2. D-alanine:D-alanine ligase (ADP-forming), EC 6.3.2.4
   H(+) + D-alanyl-D-alanine + ADP + phosphate ⇌ 2 D-alanine zwitterion + ATP  (intracellular)
   Genes: CSSP291_13920 or CSSP291_15025

3. UDP-N-acetylmuramoyl-L-alanyl-D-glutamyl-L-lysine:alanyl-D-alanine ligase (ADP-forming), EC 6.3.2.10
   H(+) + ADP + UDP-N-acetyl-alpha-D-muramoyl-L-alanyl-gamma-D-glutamyl-L-lysyl-D-alanyl-D-alanine + phosphate ⇌ ATP + D-alanyl-D-alanine + UDP-N-acetylmuramoyl-L-alanyl-D-gamma-glutamyl-L-lysine(3-)  (intracellular)
   Genes: CSSP291_15055

4. UDP-N-acetylmuramoyl-L-alanyl-D-glutamate:(L)-meso-2,6-diaminoheptanedioate gamma-ligase (ADP-forming), EC 6.3.2.13
   H(+) + UDP-N-acetylmuramoyl-L-alanyl-D-gamma-glutamyl-meso-2,6-diaminoheptanedioate(4-) + ADP + phosphate ⇌ ATP + meso-2,6-diaminopimelic acid dizwitterion + UDP-N-acetylmuramoyl-L-alanyl-D-glutamate(4-)  (intracellular)
   Genes: CSSP291_15060

5. UDP-N-acetylmuramoyl-L-alanine:D-glutamate ligase(ADP-forming), EC 6.3.2.9
   H(+) + ADP + phosphate + UDP-N-acetylmuramoyl-L-alanyl-D-glutamate(4-) ⇌ UDP-N-acetylmuramoyl-L-alaninate(3-) + ATP + D-glutamate  (intracellular)
   Genes: CSSP291_15045

6. UDP-N-acetylmuramate:L-alanine ligase (ADP-forming), EC 6.3.2.8
   H(+) + UDP-N-acetylmuramoyl-L-alaninate(3-) + ADP + phosphate ⇌ ATP + L-alanine zwitterion + UDP-N-acetyl-alpha-D-muramate  (intracellular)
   Genes: CSSP291_15030

7. UDP-N-acetylmuramate:NADP+ oxidoreductase, EC 1.1.1.158
   H(+) + NADH(2-) + UDP-N-acetyl-3-O-(1-carboxylatovinyl)-alpha-D-glucosamine ⇌ UDP-N-acetyl-alpha-D-muramate + NAD(+)  (intracellular)
   Genes: CSSP291_17165

8. UDP-N-acetylmuramate:NADP+ oxidoreductase, EC 1.1.1.158
   H(+) + UDP-N-acetyl-3-O-(1-carboxylatovinyl)-alpha-D-glucosamine + NADPH ⇌ NADP(+) + UDP-N-acetyl-alpha-D-muramate  (intracellular)
   Genes: CSSP291_17165

9. undecaprenyl-diphosphate phosphohydrolase, EC 3.6.1.27
   H2O + Undecaprenyl diphosphate ⇌ H(+) + ditrans,octacis-undecaprenyl phosphate + phosphate  (intracellular)
   Genes: CSSP291_01860

10. UDPMurAc(oyl-L-Ala-D-gamma-Glu-L-Lys-D-Ala-D-Ala):undecaprenyl-phosphate phospho-N-acetylmuramoyl-pentapeptide-transferase, EC 2.7.8.13
   undecaprenyldiphosphonato-N-acetylmuramoyl-L-alanyl-D-gamma-glutamyl-L-lysyl-D-alanyl-D-alanine + UMP(2-) ⇌ UDP-N-acetyl-alpha-D-muramoyl-L-alanyl-gamma-D-glutamyl-L-lysyl-D-alanyl-D-alanine + ditrans,octacis-undecaprenyl phosphate  (intracellular)
   Genes: CSSP291_15050

11. UDP-N-acetylmuramoyl-L-alanyl-gamma-D-glutamyl-meso-2,6-diaminopimeloyl-D-alanyl-D-alanine:undecaprenyl-phosphate phospho-N-acetylmuramoyl-pentapeptide-transferase, EC 2.7.8.13
   UDP-N-acetylmuramoyl-L-alanyl-D-glutamyl-6-carboxy-L-lysyl-D-alanyl-D-alanine + ditrans,octacis-undecaprenyl phosphate ⇌ N-acetylmuramoyl-L-alanyl-D-glutamyl-meso-2,6-diaminopimelyl-D-alanyl-D-alanine-diphosphoundecaprenol + UMP(2-)  (intracellular)
   Genes: CSSP291_15050

12. UDP-N-acetyl-D-glucosamine:undecaprenyl-diphospho-N-acetylmuramoyl-L-alanyl-gamma-D-glutamyl-meso-2,6-diaminopimeloyl-D-alanyl-D-alanine 4-beta-N-acetylglucosaminlytransferase, EC 2.4.1.227
   H(+) + N-acetylmuramoyl-L-alanyl-D-glutamyl-meso-2,6-diaminopimelyl-D-alanyl-D-alanine-diphosphoundecaprenyl-N-acetylglucosamine + UDP ⇌ N-acetylmuramoyl-L-alanyl-D-glutamyl-meso-2,6-diaminopimelyl-D-alanyl-D-alanine-diphosphoundecaprenol + UDP-N-acetyl-alpha-D-glucosamine(2-)  (intracellular)
   Genes: CSSP291_15035

13. Phosphoenolpyruvate:UDP-N-acetyl-D-glucosamine 1-carboxyvinyl-transferase, EC 2.5.1.7
   UDP-N-acetyl-alpha-D-glucosamine(2-) + phosphoenolpyruvate ⇌ UDP-N-acetyl-3-O-(1-carboxylatovinyl)-alpha-D-glucosamine + phosphate  (intracellular)
   Genes: CSSP291_16630

14. UDP-N-acetyl-D-glucosamine:N-acetyl-alpha-D-muramyl(oyl-L-Ala-gamma-D-Glu-L-Lys-D-Ala-D-Ala)-diphosphoundecaprenol 4-beta-N-acetylglucosaminlytransferase, EC 2.4.1.227
   H(+) + undecaprenyldiphosphonato-N-acetyl-(N-acetylglucosaminyl)muramoyl-L-alanyl-gamma-D-glutamyl-L-lysyl-D-alanyl-D-alanine + UDP ⇌ undecaprenyldiphosphonato-N-acetylmuramoyl-L-alanyl-D-gamma-glutamyl-L-lysyl-D-alanyl-D-alanine + UDP-N-acetyl-alpha-D-glucosamine(2-)  (intracellular)
   Genes: CSSP291_15035

Subsystem: Peptidoglycan biosynthesis